AGORA2 Myroides odoratimimus CCUG 12901: Naphthalene degradation
Organism: Myroides odoratimimus CCUG 12901
3 reactions and 1 gene.
Reactions are grouped by the subsystem they have in other AGORA2 strains.

1. salicylate,NADH:oxygen oxidoreductase (HSNOOX), EC 1.14.13.1
   4-Hydroxymethylsalicylate + 2 H+ + NADH + O2 -> 4-Hydroxymethylcatechol + CO2 + H2O + NAD+  (cytoplasm)
   Genes: HMPREF9714_RS07095

2. salicylate,NADH:oxygen oxidoreductase (MCREAOOX), EC 1.14.13.1
   2 H+ + m-Cresotic acid + NADH + O2 -> 4-Methylcatechol + CO2 + H2O + NAD+  (cytoplasm)
   Genes: HMPREF9714_RS07095

3. salicylate,NADH:oxygen oxidoreductase (SNOOX), EC 1.14.13.1
   3-Methylsalicylate + 2 H+ + NADH + O2 -> 3-Methylcatechol + CO2 + H2O + NAD+  (cytoplasm)
   Genes: HMPREF9714_RS07095